Thiamine metabolism in Prevotella nigrescens F0103
Subsystem of 702439.159 (emmamglass/PATHGENN), a genome-scale metabolic model of Prevotella nigrescens F0103. It holds 8 reactions and 13 genes.
The model file names no subsystems; reactions are grouped by the subsystem or pathway that their identifiers have in BiGG, VMH, KEGG or MetaCyc, so a group may be only a fragment of its pathway.
The model names genes by KEGG entries, such as pit:PIN17_A0736. These are probably homologs, not this organism's own genes.

1. Hydroxymethylpyrimidine Kinase (Phosphorylating), EC 2.7.1.49
   Toxopyrimidine + ATP <-> ADP + H+ + 4-Amino-5-phosphomethyl-2-methylpyrimidine  (cytosol)
   Genes: pit:PIN17_A0736 or pit:PIN17_A0611 or pdn:HMPREF9137_0302

2. Hydroxymethylpyrimidine Phosphokinase, EC 2.7.4.7
   4-Amino-5-phosphomethyl-2-methylpyrimidine + ATP <-> ADP + 4-Amino-2-methyl-5-diphosphomethylpyrimidine  (cytosol)
   Genes: pit:PIN17_A0736 or pit:PIN17_A0611 or pdn:HMPREF9137_0302

3. Tmp-Ppase, EC 2.5.1.3
   4-Methyl-5--2-phosphoethyl-thiazole + 4-Amino-2-methyl-5-diphosphomethylpyrimidine + H+ <-> PPi + Thiamine phosphate  (cytosol)
   Genes: pit:PIN17_A0610 or pit:PIN17_A1631 or pit:PIN17_A0607

4. Rxnqt-4191.D, EC 3.1.3.-, 3.1.3.100, 3.1.3.2
   Thiamine phosphate + H2O -> Thiamin + Phosphate + H+  (cytosol)
   Genes: has:Halsa_1573 or pit:PIN17_A0065 or psuu:Psuf_007680 or llm:llmg_1854

5. Thiamine Pyrophosphokinase, EC 2.7.6.2
   ATP + Thiamin <-> AMP + TPP + H+  (cytosol)
   Genes: pit:PIN17_A1876

6. Thiamin Diphosphate Phosphohydrolase, EC 3.6.1.15
   TPP + H2O <-> Phosphate + H+ + Thiamine phosphate  (cytosol)
   Genes: has:Halsa_1573 or pit:PIN17_A0065 or psuu:Psuf_007680

7. ATP:thiamin-phosphate phosphotransferase, EC 2.7.4.16
   ATP + Thiamine phosphate -> ADP + TPP  (cytosol)
   Genes: pit:PIN17_A1801

8. 1-Deoxy-D-Xylulose-5-Phosphate Synthase, EC 2.2.1.7
   Pyruvate + H+ + Glyceraldehyde3-phosphate -> 1-deoxy-D-xylulose5-phosphate + CO2  (cytosol)
   Genes: pit:PIN17_A0425

Genes: has:Halsa_1573, pit:PIN17_A0065, psuu:Psuf_007680, llm:llmg_1854, pit:PIN17_A0610, pit:PIN17_A1631, pit:PIN17_A0607, pit:PIN17_A1876, pit:PIN17_A1801, pit:PIN17_A0736, pit:PIN17_A0611, pdn:HMPREF9137_0302, pit:PIN17_A0425